KBase model GCF_001005905.1: Pentose phosphate pathway
Organism: Salinicoccus halodurans
21 reactions and 26 genes.
The model file names no subsystems; reactions are grouped by the subsystem or pathway that their identifiers have in BiGG, VMH, KEGG or MetaCyc, so a group may be only a fragment of its pathway.

reaction | equation | compartment | EC | gene rule | PMID
D-gluconate hydro-lyase (2-dehydro-3-deoxy-D-gluconate-forming) | GLCN => H2O + 2-keto-3-deoxygluconate | cytosol | 4.2.1.140, 4.2.1.39 | AAT16_RS12910 | -
ATP:2-dehydro-3-deoxy-D-gluconate 6-phosphotransferase | ATP + 2-keto-3-deoxygluconate <=> ADP + H+ + 2-Keto-3-deoxy-6-phosphogluconate | cytosol | 2.7.1.178, 2.7.1.45 | AAT16_RS13050 | -
2-dehydro-3-deoxy-D-gluconate-6-phosphate D-glyceraldehyde-3-phosphate-lyase | 2-Keto-3-deoxy-6-phosphogluconate <=> Pyruvate + Glyceraldehyde3-phosphate | cytosol | 4.1.2.-, 4.1.2.14 | AAT16_RS13045 and AAT16_RS12915 | -
sedoheptulose-7-phosphate:D-glyceraldehyde-3-phosphate glyceronetransferase | Glyceraldehyde3-phosphate + Sedoheptulose7-phosphate <=> D-fructose-6-phosphate + D-Erythrose4-phosphate | cytosol | 2.2.1.2 | AAT16_RS11760 | -
2-deoxy-D-ribose-5-phosphate acetaldehyde-lyase (D-glyceraldehyde-3-phosphate-forming) | deoxyribose-5-phosphate <=> Acetaldehyde + Glyceraldehyde3-phosphate | cytosol | 4.1.2.4 | AAT16_RS06750 | -
Sedoheptulose-7-phosphate:D-glyceraldehyde-3-phosphate glycolaldehyde transferase | Glyceraldehyde3-phosphate + Sedoheptulose7-phosphate <=> ribose-5-phosphate + D-Xylulose5-phosphate | cytosol | 2.2.1.1 | AAT16_RS12500 and AAT16_RS06130 and AAT16_RS04300 | -
D-ribose-5-phosphate aldose-ketose-isomerase | ribose-5-phosphate <=> D-Ribulose5-phosphate | cytosol | 5.3.1.6 | AAT16_RS11280 or (AAT16_RS11720 and AAT16_RS04290) | -
D-Ribulose-5-phosphate 3-epimerase | D-Ribulose5-phosphate <=> D-Xylulose5-phosphate | cytosol | 5.1.3.1 | AAT16_RS05620 | -
D-arabino-hex-3-ulose-6-phosphate formaldehyde-lyase (D-ribulose-5-phosphate-forming) | Formaldehyde + D-Ribulose5-phosphate <=> D-arabino-6-Phospho-hex-3-ulose | cytosol | 4.1.2.43 | AAT16_RS06525 | -
ATP:D-ribose 5-phosphotransferase | ATP + D-Ribose <=> ADP + H+ + ribose-5-phosphate | cytosol | 2.7.1.15 | AAT16_RS04445 | -
ATP:D-ribose-5-phosphate diphosphotransferase | ATP + ribose-5-phosphate <=> AMP + H+ + PRPP | cytosol | 2.7.6.1 | AAT16_RS13695 | -
D-Ribose 1,5-phosphomutase | Ribose 1-phosphate <=> ribose-5-phosphate | cytosol | 5.4.2.2, 5.4.2.7 | AAT16_RS07305 | -
beta-D-Glucose:NAD+ 1-oxoreductase | NAD + beta-D-Glucose <=> NADH + H+ + Gluconolactone | cytosol | 1.1.1.118, 1.1.1.47 | AAT16_RS10190 | -
beta-D-Glucose:NADP+ 1-oxoreductase | NADP + beta-D-Glucose <=> NADPH + H+ + Gluconolactone | cytosol | 1.1.1.119, 1.1.1.47 | AAT16_RS10190 | -
2-Deoxy-D-ribose 1-phosphate 1,5-phosphomutase | deoxyribose-1-phosphate <=> deoxyribose-5-phosphate | cytosol | 5.4.2.7 | AAT16_RS07305 | -
Deoxyribokinase | ADP + H+ + deoxyribose-5-phosphate <=> ATP + Thyminose | cytosol | 2.7.1.15 | AAT16_RS04445 | -
D-Gluconate:(acceptor) 2-oxidoreductase | FAD + H+ + GLCN <=> 2-Dehydro-D-gluconate + FADH2 | cytosol | 1.1.99.3 | (AAT16_RS03545 and AAT16_RS03570) or (AAT16_RS03540 and AAT16_RS03575) | -
ATP:D-Gluconate 6-phosphotransferase | ATP + GLCN <=> ADP + H+ + 6-Phospho-D-gluconate | cytosol | 2.7.1.12 | AAT16_RS12900 | -
6-Phospho-D-gluconate:NADP+ 2-oxidoreductase (decarboxylating) | NADP + 6-Phospho-D-gluconate => NADPH + CO2 + D-Ribulose5-phosphate | cytosol | 1.1.1.351, 1.1.1.44 | AAT16_RS07260 | -
beta-D-Glucose-6-phosphate:NADP+ 1-oxoreductase | NADP + beta-D-Glucose 6-phosphate <=> NADPH + H+ + 6-phospho-D-glucono-1-5-lactone | cytosol | 1.1.1.49 | AAT16_RS07270 | -
6-Phospho-D-glucono-1,5-lactone lactonohydrolase | H2O + 6-phospho-D-glucono-1-5-lactone => H+ + 6-Phospho-D-gluconate | cytosol | 3.1.1.31 | AAT16_RS10310 | -

Genes: AAT16_RS12910, AAT16_RS10190, AAT16_RS13045, AAT16_RS12915, AAT16_RS11280, AAT16_RS11720, AAT16_RS04290, AAT16_RS04445, AAT16_RS13050, AAT16_RS05620, AAT16_RS06525, AAT16_RS10310, AAT16_RS11760, AAT16_RS07305, AAT16_RS06750, AAT16_RS13695, AAT16_RS07260, AAT16_RS03545, AAT16_RS03570, AAT16_RS03540, AAT16_RS03575, AAT16_RS12500, AAT16_RS06130, AAT16_RS04300, AAT16_RS12900, AAT16_RS07270